Transport, extracellular in Rhizobium etli
Subsystem of all_models_refined (auz107/DS_Lab), a genome-scale metabolic model of Rhizobium etli. It holds 6 reactions and 2 genes.
The model file names no subsystems; reactions are grouped by the subsystem or pathway that their identifiers have in BiGG, VMH, KEGG or MetaCyc, so a group may be only a fragment of its pathway.

- 2 H+ [extracellular space] + mal-L [extracellular space] => 2 H+ [cytosol] + mal-L [cytosol]. Malate transport via proton symport (2 H), encoded by RHE_CH02971.
- 2 H+ [extracellular space] + Succinate [extracellular space] => 2 H+ [cytosol] + Succinate [cytosol]. succinate transport via proton symport (2 H), encoded by RHE_CH02971.
- H2O [extracellular space] <=> H2O [cytosol]. H2O transport via diffusion, encoded by RHE_PD00339.
- H+ [extracellular space] + ala-L [extracellular space] <=> H+ [cytosol] + ala-L [cytosol]. L-alanine reversible transport via proton symport, no gene assigned.
- CO2 [extracellular space] <=> CO2 [cytosol]. CO2 transporter via diffusion, no gene assigned.
- O2 [extracellular space] <=> O2 [cytosol]. o2 transport (diffusion), no gene assigned.

Genes: RHE_CH02971, RHE_PD00339